Inorganic Ion Transport and Metabolism in an organism or community that the file does not name
Subsystem of M13_S155.asm1 (Gibbons-Lab/2023_cdiff_venturelli), a genome-scale metabolic model of an organism or community that the file does not name. It holds 12 reactions and 6 genes.
The model file names no subsystems; reactions are grouped by the subsystem or pathway that their identifiers have in BiGG, VMH, KEGG or MetaCyc, so a group may be only a fragment of its pathway.

reaction | equation | compartment | EC | gene rule | PMID
FDMO2: FMNH2-dependent monooxygenase (methanesulfonate) | Reduced FMN + Methanesulfonate + O2 => Formaldehyde + FMN C17H19N4O9P + H2O + H+ + Sulfite | cytosol | 1.14.14.34, 1.14.14.5 | - | -
H2SO: Hydrogen sulfide oxidation | Hydrogen sulfide + 2 O2 => 2 H+ + Sulfate | cytosol | - | none (spontaneous) | -
N2Otpp: Nitrious oxide transport (diffusion) | Nitrous oxide [periplasm] <=> Nitrous oxide [cytosol] | several | - | none (spontaneous) | -
NH4tpp: Ammonia reversible transport (periplasm) | Ammonium [periplasm] <=> Ammonium [cytosol] | several | - | none (spontaneous) | -
NI2uabcpp: Nickel transport via ABC system (uptake, periplasm) | ATP [cytosol] + H2O [cytosol] + Nickel [periplasm] => ADP [cytosol] + H+ [cytosol] + Nickel [cytosol] + Phosphate [cytosol] | several | 3.6.3.24 | M13_S155_k141_50_20 | -
O2tpp: O2 transport via diffusion (periplasm) | O2 [periplasm] <=> O2 [cytosol] | several | - | none (spontaneous) | -
SELTt: Selenite transport via diffusion, cytosol | Selenite [extracellular space] <=> Selenite [cytosol] | several | - | - | -
SELabcpp: Selenatenate transport via ABC system (periplasm) | ATP [cytosol] + H2O [cytosol] + Selenate [periplasm] => ADP [cytosol] + H+ [cytosol] + Phosphate [cytosol] + Selenate [cytosol] | several | - | M13_S155_k141_134_200 or M13_S155_k141_144_236 | -
SELR: Selenate reductase | Menaquinol 8 + Selenate => H2O + Menaquinone 8 + Selenite | cytosol | - | M13_S155_k141_143_103 or M13_S155_k141_143_16 | -
TSULabcpp: Thiosulfate transport via ABC system (periplasm) | ATP [cytosol] + H2O [cytosol] + Thiosulfate [periplasm] => ADP [cytosol] + H+ [cytosol] + Phosphate [cytosol] + Thiosulfate [cytosol] | several | 3.6.3.25 | M13_S155_k141_144_236 or M13_S155_k141_93_91 | -
CU1Opp: Cuprous Oxidase (Cu+1) | 4 Cu+ + 4 H+ + O2 => 4 Copper + 2 H2O | periplasm | 1.16.3 | - | -
CU2tpp: Copper transport in via permease (no H+) | Copper [periplasm] => Copper [cytosol] | several | - | - | -

Genes: M13_S155_k141_50_20, M13_S155_k141_143_103, M13_S155_k141_143_16, M13_S155_k141_134_200, M13_S155_k141_144_236, M13_S155_k141_93_91